Gut microbiome atlas model msp_0708: Pyrimidine metabolism
Organism: Ruminococcus sp. CAG:563 (metagenomic species pangenome msp_0708)
43 reactions.
The model file names no subsystems; reactions are grouped by the subsystem or pathway that their identifiers have in BiGG, VMH, KEGG or MetaCyc, so a group may be only a fragment of its pathway.

1. Cytidine-5'-monophosphate phosphoribo(deoxyribo)hydrolase (rxn00362), EC 3.2.2.10
   H2O + CMP <-> ribose-5-phosphate + Cytosine  (cytosol)

2. Cytidine:orthophosphate alpha-D-ribosyltransferase (rxn01648), EC 2.4.2.2
   Phosphate + H+ + Cytidine <-> Cytosine + Ribose 1-phosphate  (cytosol)

3. Uridine:orthophosphate ribosyltransferase (rxn01366), EC 2.4.2.2, 2.4.2.3
   Phosphate + H+ + Uridine <-> Uracil + Ribose 1-phosphate  (cytosol)

4. UMP:pyrophosphate phosphoribosyltransferase (rxn00711), EC 2.4.2.9
   Uracil + PRPP -> PPi + UMP  (cytosol)

5. ATP:nucleoside-phosphate phosphotransferase (rxn00119), EC 2.7.4.4, 2.7.4.14, 2.7.4.22, 2.7.4.-
   ATP + UMP <-> ADP + UDP  (cytosol)

6. Uridine 5'-monophosphate phosphohydrolase (rxn00708), EC 3.1.3.5, 3.1.3.5
   H2O + UMP -> Phosphate + H+ + Uridine  (cytosol)

7. ATP:uridine 5'-phosphotransferase (rxn00709), EC 2.7.1.48
   ATP + Uridine -> ADP + UMP  (cytosol)

8. Orotidine-5'-phosphate carboxy-lyase (rxn00710), EC 4.1.1.23
   H+ + Orotidylic acid <-> CO2 + UMP  (cytosol)

9. UTP:uridine 5'-phosphotransferase (rxn00712), EC 2.7.1.48
   UTP + Uridine -> UDP + UMP  (cytosol)

10. GTP:uridine 5'-phosphotransferase (rxn00713), EC 2.7.1.48
   GTP + Uridine -> GDP + UMP  (cytosol)

11. ITP:uridine 5'-phosphotransferase (rxn00715), EC 2.7.1.48
   ITP + Uridine -> IDP + UMP  (cytosol)

12. dGTP:uridine 5'-phosphotransferase (rxn01370), EC 2.7.1.48
   dGTP + Uridine -> UMP + dGDP  (cytosol)

13. dUTP:uridine 5'-phosphotransferase (rxn01679), EC 2.7.1.48
   Uridine + dUTP -> UMP + dUDP  (cytosol)

14. ATP:dTMP phosphotransferase (rxn01517), EC 2.7.4.4, 2.7.4.9
   ATP + dUMP <-> ADP + dUDP  (cytosol)

15. deoxyuridine:orthophosphate 2-deoxy-D-ribosyltransferase (rxn01799), EC 2.4.2.1, 2.4.2.4, 2.4.2.23, 2.4.2.2
   Phosphate + H+ + Deoxyuridine <-> Uracil + deoxyribose-1-phosphate  (cytosol)

16. Thymidine:orthophosphate deoxyribosyltransferase (rxn01146), EC 2.4.2.4
   Phosphate + H+ + Thymidine <-> Thymine + deoxyribose-1-phosphate  (cytosol)

17. Cytidine-5'-monophosphate phosphohydrolase (rxn00363), EC 3.1.3.5, 3.1.3.5
   H2O + CMP -> Phosphate + H+ + Cytidine  (cytosol)

18. ATP:cytidine 5'-phosphotransferase (rxn00365), EC 2.7.1.48
   ATP + Cytidine -> ADP + CMP  (cytosol)

19. UTP:cytidine 5'-phosphotransferase (rxn00368), EC 2.7.1.48
   UTP + Cytidine -> UDP + CMP  (cytosol)

20. GTP:cytidine 5'-phosphotransferase (rxn00369), EC 2.7.1.48
   GTP + Cytidine -> GDP + CMP  (cytosol)

21. ITP:cytidine 5'-phosphotransferase (rxn00707), EC 2.7.1.48
   ITP + Cytidine -> CMP + IDP  (cytosol)

22. Cytidine aminohydrolase (rxn01368), EC 3.5.4.5
   H2O + H+ + Cytidine -> NH3 + Uridine  (cytosol)

23. dGTP:cytidine 5'-phosphotransferase (rxn01510), EC 2.7.1.48
   dGTP + Cytidine -> CMP + dGDP  (cytosol)

24. dUTP:cytidine 5'-phosphotransferase (rxn01706), EC 2.7.1.48
   dUTP + Cytidine -> CMP + dUDP  (cytosol)

25. ATP:CMP phosphotransferase (rxn00364), EC 2.7.4.14
   ATP + CMP <-> ADP + CDP  (cytosol)

26. Carbon-dioxide:L-glutamine amido-ligase (ADP-forming, (rxn00414), EC 6.3.5.5
   H2O + 2 ATP + L-Glutamine + H2CO3 -> 2 ADP + Phosphate + L-Glutamate + H+ + Carbamoylphosphate  (cytosol)

27. Carbamoyl-phosphate:L-aspartate carbamoyltransferase (rxn01018), EC 2.1.3.2
   L-Aspartate + Carbamoylphosphate -> Phosphate + 2 H+ + N-Carbamoyl-L-aspartate  (cytosol)

28. (S)-Dihydroorotate amidohydrolase (rxn01465), EC 3.5.2.3
   H2O + S-Dihydroorotate <-> H+ + N-Carbamoyl-L-aspartate  (cytosol)

29. N-Carbamoyl-beta-alanine amidohydrolase (rxn00654), EC 3.5.1.6
   H2O + 2 H+ + 3-Ureidopropanoate -> CO2 + NH3 + beta-Alanine  (cytosol)

30. P1,P4-Bis(5'-nucleosyl)-tetraphosphate nucleotidohydrolase (rxn00714), EC 3.6.1.17
   H2O + UppppU -> UTP + UMP  (cytosol)

31. UTP:ammonia ligase(ADP-forming) (rxn00410), EC 6.3.4.2
   ATP + NH3 + UTP <-> ADP + Phosphate + CTP + 2 H+  (cytosol)

32. UTP:ammonia ligase(ADP-forming) (rxn00412), EC 6.3.4.2
   H2O + ATP + L-Glutamine + UTP -> ADP + Phosphate + L-Glutamate + CTP + 2 H+  (cytosol)

33. Ribonucleotide reductase: UTP (rxn05236), EC 1.17.4.2
   UTP + trdrd -> H2O + dUTP + trdox  (cytosol)

34. dUTP nucleotidohydrolase (rxn01519), EC 3.6.1.19, 3.6.1.23
   H2O + dUTP -> PPi + dUMP  (cytosol)

35. 5'-nucleotidase (dUMP) (rxn01521), EC 3.1.3.5, 3.1.3.5
   H2O + dUMP -> Phosphate + H+ + Deoxyuridine  (cytosol)

36. ATP:deoxyuridine 5'-phosphotransferase (rxn01518), EC 2.7.1.21
   ATP + Deoxyuridine -> ADP + dUMP  (cytosol)

37. (S)-Dihydroorotate:(acceptor) oxidoreductase (rxn01361), EC 1.3.1.14, 1.3.99.11, 1.3.3.2
   NADH + H+ + Orotate -> NAD + S-Dihydroorotate  (cytosol)

38. Orotidine-5'-phosphate:pyrophosphate phosphoribosyltransferase (rxn01362), EC 2.4.2.10
   PRPP + Orotate -> PPi + Orotidylic acid  (cytosol)

39. ATP:dTMP phosphotransferase (rxn01513), EC 2.7.4.12, 2.7.4.9
   ATP + dTMP <-> ADP + dTDP  (cytosol)

40. Deoxycytidine aminohydrolase (rxn01800), EC 3.5.4.14, 3.5.4.5
   H2O + H+ + Deoxycytidine -> NH3 + Deoxyuridine  (cytosol)

41. 3-Ureidoisobutyrate amidohydrolase (rxn03188), EC 3.5.1.6
   H2O + 2 H+ + 3-Ureidoisobutyrate -> CO2 + NH3 + 3-Aminoisobutanoate  (cytosol)

42. TRDR (rxn05289), EC 1.6.4.5, 1.8.1.9
   NADP + trdrd -> NADPH + H+ + trdox  (cytosol)

43. 2'-Deoxyuridine 5'-diphosphate:oxidized-thioredoxin (rxn06075), EC 1.17.4.1
   UDP + trdrd -> H2O + dUDP + trdox  (cytosol)